Galactose metabolism in Saccharomyces cerevisiae S288C
Subsystem of cerevisiaeMod1accoa (notblank/Sacaromises-B-and-C), a genome-scale metabolic model of Saccharomyces cerevisiae S288C. It holds 8 reactions and 4 genes.
The model file names no subsystems; reactions are grouped by the subsystem or pathway that their identifiers have in BiGG, VMH, KEGG or MetaCyc, so a group may be only a fragment of its pathway.

1. Alpha D glucoside glucohydrase, EC 3.2.1.20, 3.2.1.22
   D Gal alpha 1 6D Glucose + H2O → D-Galactose + D-Glucose  (cytosol)
   Genes: IMA4

2. Epimelibiose galactohydrolase, EC 3.2.1.22
   Epimelibiose + H2O ⇌ D-Galactose + D-Mannose  (cytosol)
   Genes: YBR184W

3. 1 alpha D Galactosyl myo inositol galactohydrolase, EC 3.2.1.22
   1 alpha D Galactosyl myo inositol + H2O ⇌ D-Galactose + Myo-Inositol  (cytosol)
   Genes: YBR184W

4. Galactosylglycerol galactohydrolase, EC 3.2.1.22
   Galactosylglycerol + H2O ⇌ D-Galactose + Glycerol  (cytosol)
   Genes: YBR184W

5. Melibiitol galactohydrolase, EC 3.2.1.22
   H2O + Melibiitol ⇌ D-Galactose + D-Sorbitol  (cytosol)
   Genes: YBR184W

6. Galactose 1 phosphate uridylyltransferase, EC 2.7.7.10, 2.7.7.64
   Alpha-D-Galactose 1-phosphate + H+ + UTP ⇌ Diphosphate + UDPgalactose  (cytosol)
   Genes: GAL7

7. Raffinose galactohydrolase, EC 3.2.1, 3.2.1.22
   H2O + Raffinose → D-Galactose + Sucrose  (cytosol)
   Genes: YBR184W

8. Sucrose hydrolyzing enxyme  extracellular, EC 2.4.1.10, 2.4.1.4, 2.4.1.9
   H2O + Sucrose → D-Fructose + D-Glucose  (extracellular space)
   Genes: SUC2